One subsystem of Escherichia_31 (cgj-tang/MAMBO_MCMC_run), a genome-scale metabolic model of Escherichia coli 042: 4 reactions and 4 genes.
The model file names no subsystems; reactions are grouped by the subsystem or pathway that their identifiers have in BiGG, VMH, KEGG or MetaCyc, so a group may be only a fragment of its pathway.

1. 5,6-dihydro-5-fluorouracil amidohydrolase, EC 3.5.2.2
   H2O + 5-Fluorodihydrouracil ⇌ H+ + 2-Fluoro-3-ureidopropionic acid  (cytosol_0)
   Genes: fig|216592.3.peg.4806

2. ATP:5-fluorouridine 5'-phosphotransferase, EC 2.7.1.48
   ATP + 5-Fluorouridine ⇌ ADP + 5-Fluorouridine monophosphate  (cytosol_0)
   Genes: fig|216592.3.peg.3135

3. 5 fluorouridine monophosphate diphosphate phospho alpha D ribosyl transferase, EC 2.4.2.10
   PRPP + 5-FU ⇌ PPi + 5-Fluorouridine monophosphate  (cytosol_0)
   Genes: fig|216592.3.peg.2671

4. 5'-deoxy-5-fluorocytidine aminohydrolase, EC 3.5.4.5
   H2O + H+ + 5'-Deoxy-5-fluorocytidine ⇌ NH3 + Doxifluridine  (cytosol_0)
   Genes: fig|216592.3.peg.600

Subsystem: Drug metabolism - other enzymes